Fatty Acid Degradation in Bacteroides graminisolvens DSM 19988 JCM 15093
Subsystem of EMBL GEMs Bacteroides graminisolvens DSM 19988 JCM 15093, a genome-scale metabolic model of Bacteroides graminisolvens DSM 19988 JCM 15093. It holds 3 reactions and 2 genes.
The model file names no subsystems; reactions are grouped by the subsystem or pathway that their identifiers have in BiGG, VMH, KEGG or MetaCyc, so a group may be only a fragment of its pathway.

1. Acyl-CoA dehydrogenase (butanoyl-CoA), EC 1.3.99.2
   Crotonoyl-CoA + H+ + NADH => Butanoyl-CoA + NAD+  (cytosol)
   Genes: WP_024997236.1

2. Acyl-CoA dehydrogenase (hexanoyl-CoA), EC 1.3.1.44
   H+ + Trans-Hex-2-enoyl-CoA + NADH => Hexanoyl-CoA (n-C6:0CoA) + NAD+  (cytosol)
   Genes: WP_024997236.1

3. Fatty acid  CoA ligase  tetradecanoate
   ATP + CoA + Tetradecanoate (n-C14:0) => AMP + Diphosphate + Tetradecanoyl-CoA (n-C14:0CoA)  (cytosol)
   Genes: WP_024996052.1